AGORA2 Staphylococcus aureus M0237: Nucleotide salvage pathway
Organism: Staphylococcus aureus M0237
4 reactions and 4 genes.

1. Adenine Phosphoribosyltransferase, EC 2.4.2.7, 2.4.2.8
   Adenine + 5-Phospho-alpha-D-ribose 1-diphosphate => AMP + Diphosphate  (cytosol)
   Genes: SY5_RS12525

2. Guanine Phosphoribosyltransferase, EC 2.4.2.22, 2.4.2.7, 2.4.2.8
   Guanine + 5-Phospho-alpha-D-ribose 1-diphosphate => GMP + Diphosphate  (cytosol)
   Genes: SY5_RS06605

3. Hypoxanthine Phosphoribosyltransferase (Hypoxanthine), EC 2.4.2.8
   Hypoxanthine + 5-Phospho-alpha-D-ribose 1-diphosphate => IMP + Diphosphate  (cytosol)
   Genes: SY5_RS06605

4. uracil phosphoribosyltransferase, EC 2.4.2.9
   5-Phospho-alpha-D-ribose 1-diphosphate + uracil => Diphosphate + UMP  (cytosol)
   Genes: (SY5_RS10385 or SY5_RS14725) and SY5_RS10385